Dyella79_base (Unsaif/metabolic_modelling_advancements): Glycerophospholipid metabolism
Organism: an organism or community that the file does not name
147 reactions and 21 genes.
The model file names no subsystems; reactions are grouped by the subsystem or pathway that their identifiers have in BiGG, VMH, KEGG or MetaCyc, so a group may be only a fragment of its pathway.

- 2-Acyl-sn-glycero-3-phosphoethanolamine (n-C12:0) + ATP + Dodecanoate (n-C12:0) -> AMP + Phosphatidylethanolamine (didodecanoyl, n-C12:0) + Diphosphate in the cytosol. 2-acyl-glycerophospho-ethanolamine acyltransferase (n-C12:0), encoded by WP_026635329.1.
- 2-Acyl-sn-glycero-3-phosphoethanolamine (n-C14:0) + ATP + Tetradecanoate (n-C14:0) -> AMP + Phosphatidylethanolamine (ditetradecanoyl, n-C14:0) + Diphosphate in the cytosol. 2-acyl-glycerophospho-ethanolamine acyltransferase (n-C14:0), encoded by WP_026635329.1.
- 2-Acyl-sn-glycero-3-phosphoethanolamine (n-C14:1) + ATP + Tetradecenoate (n-C14:1) -> AMP + Phosphatidylethanolamine (ditetradec-7-enoyl, n-C14:1) + Diphosphate in the cytosol. 2-acyl-glycerophospho-ethanolamine acyltransferase (n-C14:1), encoded by WP_026635329.1.
- 2-Acyl-sn-glycero-3-phosphoethanolamine (n-C16:1) + ATP + Hexadecenoate (n-C16:1) -> AMP + Phosphatidylethanolamine (dihexadec-9enoyl, n-C16:1) + Diphosphate in the cytosol. 2-acyl-glycerophospho-ethanolamine acyltransferase (n-C16:1), encoded by WP_026635329.1.
- 2-Acyl-sn-glycero-3-phosphoethanolamine (n-C18:1) + ATP + Octadecenoate (n-C18:1) -> AMP + Phosphatidylethanolamine (dioctadec-11-enoyl, n-C18:1) + Diphosphate in the cytosol. 2-acyl-glycerophospho-ethanolamine acyltransferase (n-C18:1), encoded by WP_026635329.1.
- 2-Acyl-sn-glycero-3-phosphoglycerol (n-C12:0) + ATP + Dodecanoate (n-C12:0) -> AMP + Phosphatidylglycerol (didodecanoyl, n-C12:0) + Diphosphate in the cytosol. 2-acyl-glycerophospho-glycerol acyltransferase (n-C12:0), encoded by WP_026635329.1.
- 2-Acyl-sn-glycero-3-phosphoglycerol (n-C14:0) + ATP + Tetradecanoate (n-C14:0) -> AMP + Phosphatidylglycerol (ditetradecanoyl, n-C14:0) + Diphosphate in the cytosol. 2-acyl-glycerophospho-glycerol acyltransferase (n-C14:0), encoded by WP_026635329.1.
- 2-Acyl-sn-glycero-3-phosphoglycerol (n-C14:1) + ATP + Tetradecenoate (n-C14:1) -> AMP + Phosphatidylglycerol (ditetradec-7-enoyl, n-C14:1) + Diphosphate in the cytosol. 2-acyl-glycerophospho-glycerol acyltransferase (n-C14:1), encoded by WP_026635329.1.
- 2-Acyl-sn-glycero-3-phosphoglycerol (n-C16:1) + ATP + Hexadecenoate (n-C16:1) -> AMP + Phosphatidylglycerol (dihexadec-9-enoyl, n-C16:1) + Diphosphate in the cytosol. 2-acyl-glycerophospho-glycerol acyltransferase (n-C16:1), encoded by WP_026635329.1.
- 2-Acyl-sn-glycero-3-phosphoglycerol (n-C18:1) + ATP + Octadecenoate (n-C18:1) -> AMP + Phosphatidylglycerol (dioctadec-11-enoyl, n-C18:1) + Diphosphate in the cytosol. 2-acyl-glycerophospho-glycerol acyltransferase (n-C18:1), encoded by WP_026635329.1.
- Dihydroxyacetone phosphate + H+ + Nicotinamide adenine dinucleotide phosphate - reduced -> Glycerol 3-phosphate + Nicotinamide adenine dinucleotide phosphate in the cytosol. Glycerol-3-phosphate dehydrogenase (NADP) (EC 1.1.1.94), encoded by WP_026635438.1.
- Dodecanoyl-ACP (n-C12:0ACP) + Glycerol 3-phosphate -> 1-dodecanoyl-sn-glycerol 3-phosphate + Acyl carrier protein in the cytosol. Glycerol-3-phosphate acyltransferase (C12:0) (EC 2.3.1.15), encoded by WP_081805145.1.
- 1-dodecanoyl-sn-glycerol 3-phosphate + Dodecanoyl-ACP (n-C12:0ACP) -> Acyl carrier protein + 1,2-didodecanoyl-sn-glycerol 3-phosphate in the cytosol. 1-tetradecanoyl-sn-glycerol 3-phosphate O-acyltransferase (n-C12:0) (EC 2.3.1.51), encoded by WP_026634649.1.
- CTP + H+ + 1,2-didodecanoyl-sn-glycerol 3-phosphate -> CDP-1,2-didodecanoylglycerol + Diphosphate in the cytosol. CDP-diacylglycerol synthetase (n-C12:0) (EC 2.7.7.41), encoded by WP_026635886.1.
- CDP-1,2-didodecanoylglycerol + Glycerol 3-phosphate -> CMP + H+ + Phosphatidylglycerophosphate (didodecanoyl, n-C12:0) in the cytosol. Phosphatidylglycerol synthase (n-C12:0) (EC 2.7.8.5), encoded by WP_026636505.1 or WP_026636804.1.
- H2O + Phosphatidylglycerophosphate (didodecanoyl, n-C12:0) -> Phosphatidylglycerol (didodecanoyl, n-C12:0) + Phosphate in the cytosol. Phosphatidylglycerol phosphate phosphatase (n-C14:0) (EC 3.1.3.27), encoded by WP_026633158.1 or WP_026633594.1.
- CDP-1,2-didodecanoylglycerol + L-Serine -> CMP + H+ + Phosphatidylserine (didodecanoyl, n-C12:0) in the cytosol. Phosphatidylserine syntase (n-C12:0) (EC 2.7.8.8), encoded by WP_026633570.1.
- H+ + Phosphatidylserine (didodecanoyl, n-C12:0) -> CO2 + Phosphatidylethanolamine (didodecanoyl, n-C12:0) in the cytosol. Phosphatidylserine decarboxylase (n-C12:0) (EC 4.1.1.65), encoded by WP_026633139.1.
- H2O + 1,2-didodecanoyl-sn-glycerol 3-phosphate -> 1,2-Diacyl-sn-glycerol (didodecanoyl, n-C12:0) + Phosphate in the cytosol. Phosphatidate phosphatase (n-C12:0), encoded by WP_026633158.1.
- 1,2-Diacyl-sn-glycerol (didodecanoyl, n-C12:0) + ATP -> ADP + H+ + 1,2-didodecanoyl-sn-glycerol 3-phosphate in the cytosol. Diacylglycerol kinase (n-C12:0), encoded by WP_026633500.1.
- Glycerol 3-phosphate + Myristoyl-ACP (n-C14:0ACP) -> 1-tetradecanoyl-sn-glycerol 3-phosphate + Acyl carrier protein in the cytosol. Glycerol-3-phosphate acyltransferase (C14:0) (EC 2.3.1.15), no gene assigned.
- 1-tetradecanoyl-sn-glycerol 3-phosphate + Myristoyl-ACP (n-C14:0ACP) -> Acyl carrier protein + 1,2-ditetradecanoyl-sn-glycerol 3-phosphate in the cytosol. 1-tetradecanoyl-sn-glycerol 3-phosphate O-acyltransferase (n-C14:0) (EC 2.3.1.51), encoded by WP_026634649.1.
- CTP + H+ + 1,2-ditetradecanoyl-sn-glycerol 3-phosphate -> CDP-1,2-ditetradecanoylglycerol + Diphosphate in the cytosol. CDP-diacylglycerol synthetase (n-C14:0) (EC 2.7.7.41), encoded by WP_026635886.1.
- CDP-1,2-ditetradecanoylglycerol + Glycerol 3-phosphate -> CMP + H+ + Phosphatidylglycerophosphate (ditetradecanoyl, n-C14:0) in the cytosol. Phosphatidylglycerol synthase (n-C14:0), encoded by WP_026636505.1 or WP_026636804.1.
- H2O + Phosphatidylglycerophosphate (ditetradecanoyl, n-C14:0) -> Phosphatidylglycerol (ditetradecanoyl, n-C14:0) + Phosphate in the cytosol. Phosphatidylglycerol phosphate phosphatase (n-C14:0), encoded by WP_026633158.1 or WP_026633594.1.
- CDP-1,2-ditetradecanoylglycerol + L-Serine -> CMP + H+ + Phosphatidylserine (ditetradecanoyl, n-C14:0) in the cytosol. Phosphatidylserine syntase (n-C14:0), no gene assigned.
- H+ + Phosphatidylserine (ditetradecanoyl, n-C14:0) -> CO2 + Phosphatidylethanolamine (ditetradecanoyl, n-C14:0) in the cytosol. Phosphatidylserine decarboxylase (n-C14:0), no gene assigned.
- H2O + 1,2-ditetradecanoyl-sn-glycerol 3-phosphate -> 1,2-Diacyl-sn-glycerol (ditetradecanoyl, n-C14:0) + Phosphate in the cytosol. Phosphatidate phosphatase (n-C14:0), encoded by WP_026633158.1.
- 1,2-Diacyl-sn-glycerol (ditetradecanoyl, n-C14:0) + ATP -> ADP + H+ + 1,2-ditetradecanoyl-sn-glycerol 3-phosphate in the cytosol. Diacylglycerol kinase (n-C14:0), encoded by WP_026633500.1.
- Glycerol 3-phosphate + Cis-tetradec-7-enoyl-[acyl-carrier protein] (n-C14:1) -> 1-tetradec-7-enoyl-sn-glycerol 3-phosphate + Acyl carrier protein in the cytosol. Glycerol-3-phosphate acyltransferase (C14:1) (EC 2.3.1.15), no gene assigned.
- 1-tetradec-7-enoyl-sn-glycerol 3-phosphate + Cis-tetradec-7-enoyl-[acyl-carrier protein] (n-C14:1) -> Acyl carrier protein + 1,2-ditetradec-7-enoyl-sn-glycerol 3-phosphate in the cytosol. 1-tetradec-7-enoyl-sn-glycerol 3-phosphate O-acyltransferase (n-C14:1) (EC 2.3.1.51), encoded by WP_026634649.1.
- CTP + H+ + 1,2-ditetradec-7-enoyl-sn-glycerol 3-phosphate -> CDP-1,2-ditetradec-7-enoylglycerol + Diphosphate in the cytosol. CDP-diacylglycerol synthetase (n-C14:1) (EC 2.7.7.41), encoded by WP_026635886.1.
- CDP-1,2-ditetradec-7-enoylglycerol + Glycerol 3-phosphate -> CMP + H+ + Phosphatidylglycerophosphate (ditetradec-7-enoyl, n-C14:1) in the cytosol. Phosphatidylglycerol synthase (n-C14:1), encoded by WP_026636505.1 or WP_026636804.1.
- H2O + Phosphatidylglycerophosphate (ditetradec-7-enoyl, n-C14:1) -> Phosphatidylglycerol (ditetradec-7-enoyl, n-C14:1) + Phosphate in the cytosol. Phosphatidylglycerol phosphate phosphatase (n-C14:1), encoded by WP_026633158.1 or WP_026633594.1.
- CDP-1,2-ditetradec-7-enoylglycerol + L-Serine -> CMP + H+ + Phosphatidylserine (ditetradec-7-enoyl, n-C14:1) in the cytosol. Phosphatidylserine syntase (n-C14:1), no gene assigned.
- H+ + Phosphatidylserine (ditetradec-7-enoyl, n-C14:1) -> CO2 + Phosphatidylethanolamine (ditetradec-7-enoyl, n-C14:1) in the cytosol. Phosphatidylserine decarboxylase (n-C14:1), no gene assigned.
- H2O + 1,2-ditetradec-7-enoyl-sn-glycerol 3-phosphate -> 1,2-Diacyl-sn-glycerol (ditetradec-7-enoyl, n-C14:1) + Phosphate in the cytosol. Phosphatidate phosphatase (n-C14:1), encoded by WP_026633158.1.
- 1,2-Diacyl-sn-glycerol (ditetradec-7-enoyl, n-C14:1) + ATP -> ADP + H+ + 1,2-ditetradec-7-enoyl-sn-glycerol 3-phosphate in the cytosol. Diacylglycerol kinase (n-C14:1), encoded by WP_026633500.1.
- Glycerol 3-phosphate + Palmitoyl-ACP (n-C16:0ACP) -> 1-hexadecanoyl-sn-glycerol 3-phosphate + Acyl carrier protein in the cytosol. Glycerol-3-phosphate acyltransferase (C16:0) (EC 2.3.1.15), encoded by WP_081805145.1.
- 1-hexadecanoyl-sn-glycerol 3-phosphate + Palmitoyl-ACP (n-C16:0ACP) -> Acyl carrier protein + 1,2-dihexadecanoyl-sn-glycerol 3-phosphate in the cytosol. 1-hexadecanoyl-sn-glycerol 3-phosphate O-acyltransferase (n-C16:0) (EC 2.3.1.51), encoded by WP_026634649.1.
- CTP + H+ + 1,2-dihexadecanoyl-sn-glycerol 3-phosphate -> CDP-1,2-dihexadecanoylglycerol + Diphosphate in the cytosol. CDP-diacylglycerol synthetase (n-C16:0) (EC 2.7.7.41), encoded by WP_026635886.1.
- CDP-1,2-dihexadecanoylglycerol + Myo-Inositol -> CMP + H+ + Phosphatidyl 1D myo inositol in the cytosol. CDPPT160, no gene assigned.
- CDP-1,2-dihexadecanoylglycerol + Glycerol 3-phosphate -> CMP + H+ + Phosphatidylglycerophosphate (dihexadecanoyl, n-C16:0) in the cytosol. Phosphatidylglycerol synthase (n-C16:0) (EC 2.7.8.5), encoded by WP_026636505.1 or WP_026636804.1.
- H2O + Phosphatidylglycerophosphate (dihexadecanoyl, n-C16:0) -> Phosphatidylglycerol (dihexadecanoyl, n-C16:0) + Phosphate in the cytosol. Phosphatidylglycerol phosphate phosphatase (n-C16:0) (EC 3.1.3.27), encoded by WP_026633158.1 or WP_026633594.1.
- CDP-1,2-dihexadecanoylglycerol + L-Serine -> CMP + H+ + Phosphatidylserine (dihexadecanoyl, n-C16:0) in the cytosol. Phosphatidylserine syntase (n-C16:0) (EC 2.7.8.8), encoded by WP_026633570.1.
- H+ + Phosphatidylserine (dihexadecanoyl, n-C16:0) -> CO2 + Phosphatidylethanolamine (dihexadecanoyl, n-C16:0) in the cytosol. Phosphatidylserine decarboxylase (n-C16:0) (EC 4.1.1.65), encoded by WP_026633139.1.
- H2O + 1,2-dihexadecanoyl-sn-glycerol 3-phosphate -> 1,2-Diacyl-sn-glycerol (dihexadecanoyl, n-C16:0) + Phosphate in the cytosol. Phosphatidate phosphatase (n-C16:0) (EC 3.1.3.4), encoded by WP_026633158.1 or WP_035322378.1.
- 1,2-Diacyl-sn-glycerol (dihexadecanoyl, n-C16:0) + ATP -> ADP + H+ + 1,2-dihexadecanoyl-sn-glycerol 3-phosphate in the cytosol. Diacylglycerol kinase (n-C16:0) (EC 2.7.1.107), encoded by WP_026633351.1 or WP_026633500.1.
- Glycerol 3-phosphate + Cis-hexadec-9-enoyl-[acyl-carrier protein] (n-C16:1) -> 1-hexadec-9-enoyl-sn-glycerol 3-phosphate + Acyl carrier protein in the cytosol. Glycerol-3-phosphate acyltransferase (C16:1) (EC 2.3.1.15), encoded by WP_081805145.1.
- 1-hexadec-9-enoyl-sn-glycerol 3-phosphate + Cis-hexadec-9-enoyl-[acyl-carrier protein] (n-C16:1) -> Acyl carrier protein + 1,2-dihexadec-9-enoyl-sn-glycerol 3-phosphate in the cytosol. 1-hexadec-7-enoyl-sn-glycerol 3-phosphate O-acyltransferase (n-C16:1) (EC 2.3.1.51), encoded by WP_026634649.1.
- CTP + H+ + 1,2-dihexadec-9-enoyl-sn-glycerol 3-phosphate -> CDP-1,2-dihexadec-9-enoylglycerol + Diphosphate in the cytosol. CDP-diacylglycerol synthetase (n-C16:1) (EC 2.7.7.41), encoded by WP_026635886.1.
- CDP-1,2-dihexadec-9-enoylglycerol + Glycerol 3-phosphate -> CMP + H+ + Phosphatidylglycerophosphate (dihexadec-9-enoyl, n-C16:1) in the cytosol. Phosphatidylglycerol synthase (n-C16:1) (EC 2.7.8.5), encoded by WP_026636505.1 or WP_026636804.1.
- H2O + Phosphatidylglycerophosphate (dihexadec-9-enoyl, n-C16:1) -> Phosphatidylglycerol (dihexadec-9-enoyl, n-C16:1) + Phosphate in the cytosol. Phosphatidylglycerol phosphate phosphatase (n-C16:1) (EC 3.1.3.27), encoded by WP_026633158.1 or WP_026633594.1.
- CDP-1,2-dihexadec-9-enoylglycerol + L-Serine -> CMP + H+ + Phosphatidylserine (dihexadec-9-enoyl, n-C16:1) in the cytosol. Phosphatidylserine syntase (n-C16:1) (EC 2.7.8.8), encoded by WP_026633570.1.
- H+ + Phosphatidylserine (dihexadec-9-enoyl, n-C16:1) -> CO2 + Phosphatidylethanolamine (dihexadec-9enoyl, n-C16:1) in the cytosol. Phosphatidylserine decarboxylase (n-C16:1) (EC 4.1.1.65), encoded by WP_026633139.1.
- H2O + 1,2-dihexadec-9-enoyl-sn-glycerol 3-phosphate -> 1,2-Diacyl-sn-glycerol (dihexadec-9-enoyl, n-C16:1) + Phosphate in the cytosol. Phosphatidate phosphatase (n-C16:1), encoded by WP_026633158.1.
- 1,2-Diacyl-sn-glycerol (dihexadec-9-enoyl, n-C16:1) + ATP -> ADP + H+ + 1,2-dihexadec-9-enoyl-sn-glycerol 3-phosphate in the cytosol. Diacylglycerol kinase (n-C16:1), encoded by WP_026633500.1.
- Glycerol 3-phosphate + Octadecanoyl-ACP (n-C18:0ACP) -> 1-octadecanoyl-sn-glycerol 3-phosphate + Acyl carrier protein in the cytosol. Glycerol-3-phosphate acyltransferase (C18:0) (EC 2.3.1.15), encoded by WP_081805145.1.
- 1-octadecanoyl-sn-glycerol 3-phosphate + Octadecanoyl-ACP (n-C18:0ACP) -> Acyl carrier protein + 1,2-dioctadecanoyl-sn-glycerol 3-phosphate in the cytosol. 1-octadecanoyl-sn-glycerol 3-phosphate O-acyltransferase (n-C18:0) (EC 2.3.1.51), encoded by WP_026634649.1.
- CTP + H+ + 1,2-dioctadecanoyl-sn-glycerol 3-phosphate -> CDP-1,2-dioctadecanoylglycerol + Diphosphate in the cytosol. CDP-diacylglycerol synthetase (n-C18:0) (EC 2.7.7.41), encoded by WP_026635886.1.
- CDP-1,2-dioctadecanoylglycerol + Glycerol 3-phosphate -> CMP + H+ + Phosphatidylglycerophosphate (dioctadecanoyl, n-C18:0) in the cytosol. Phosphatidylglycerol synthase (n-C18:0) (EC 2.7.8.5), encoded by WP_026636505.1 or WP_026636804.1.
- H2O + Phosphatidylglycerophosphate (dioctadecanoyl, n-C18:0) -> Phosphatidylglycerol (dioctadecanoyl, n-C18:0) + Phosphate in the cytosol. Phosphatidylglycerol phosphate phosphatase (n-C18:0) (EC 3.1.3.27), encoded by WP_026633158.1 or WP_026633594.1.
- CDP-1,2-dioctadecanoylglycerol + L-Serine -> CMP + H+ + Phosphatidylserine (dioctadecanoyl, n-C18:0) in the cytosol. Phosphatidylserine syntase (n-C18:0) (EC 2.7.8.8), encoded by WP_026633570.1.
- H+ + Phosphatidylserine (dioctadecanoyl, n-C18:0) -> CO2 + Phosphatidylethanolamine (dioctadecanoyl, n-C18:0) in the cytosol. Phosphatidylserine decarboxylase (n-C18:0) (EC 4.1.1.65), encoded by WP_026633139.1.
- H2O + 1,2-dioctadecanoyl-sn-glycerol 3-phosphate -> 1,2-Diacyl-sn-glycerol (dioctadecanoyl, n-C18:0) + Phosphate in the cytosol. Phosphatidate phosphatase (n-C18:0), encoded by WP_026633158.1.
- 1,2-Diacyl-sn-glycerol (dioctadecanoyl, n-C18:0) + ATP -> ADP + H+ + 1,2-dioctadecanoyl-sn-glycerol 3-phosphate in the cytosol. Diacylglycerol kinase (n-C18:0), encoded by WP_026633500.1.
- Glycerol 3-phosphate + Cis-octadec-11-enoyl-[acyl-carrier protein] (n-C18:1) -> 1-octadec-11-enoyl-sn-glycerol 3-phosphate + Acyl carrier protein in the cytosol. Glycerol-3-phosphate acyltransferase (C18:1) (EC 2.3.1.15), encoded by WP_081805145.1.
- 1-octadec-11-enoyl-sn-glycerol 3-phosphate + Cis-octadec-11-enoyl-[acyl-carrier protein] (n-C18:1) -> Acyl carrier protein + 1,2-dioctadec-11-enoyl-sn-glycerol 3-phosphate in the cytosol. 1-octadec-7-enoyl-sn-glycerol 3-phosphate O-acyltransferase (n-C18:1) (EC 2.3.1.51), encoded by WP_026634649.1.
- CTP + H+ + 1,2-dioctadec-11-enoyl-sn-glycerol 3-phosphate -> CDP-1,2-dioctadec-11-enoylglycerol + Diphosphate in the cytosol. CDP-diacylglycerol synthetase (n-C18:1) (EC 2.7.7.41), encoded by WP_026635886.1.
- CDP-1,2-dioctadec-11-enoylglycerol + Glycerol 3-phosphate -> CMP + H+ + Phosphatidylglycerophosphate (dioctadec-11-enoyl, n-C18:1) in the cytosol. Phosphatidylglycerol synthase (n-C18:1) (EC 2.7.8.5), encoded by WP_026636505.1 or WP_026636804.1.
- H2O + Phosphatidylglycerophosphate (dioctadec-11-enoyl, n-C18:1) -> Phosphatidylglycerol (dioctadec-11-enoyl, n-C18:1) + Phosphate in the cytosol. Phosphatidylglycerol phosphate phosphatase (n-C18:1) (EC 3.1.3.27), encoded by WP_026633158.1 or WP_026633594.1.
- CDP-1,2-dioctadec-11-enoylglycerol + L-Serine -> CMP + H+ + Phosphatidylserine (dioctadec-11-enoyl, n-C18:1) in the cytosol. Phosphatidylserine syntase (n-C18:1) (EC 2.7.8.8), encoded by WP_026633570.1.
- H+ + Phosphatidylserine (dioctadec-11-enoyl, n-C18:1) -> CO2 + Phosphatidylethanolamine (dioctadec-11-enoyl, n-C18:1) in the cytosol. Phosphatidylserine decarboxylase (n-C18:1) (EC 4.1.1.65), encoded by WP_026633139.1.
- H2O + 1,2-dioctadec-11-enoyl-sn-glycerol 3-phosphate -> 1,2-Diacyl-sn-glycerol (dioctadec-11-enoyl, n-C18:1) + Phosphate in the cytosol. Phosphatidate phosphatase (n-C18:1), encoded by WP_026633158.1.
- 1,2-Diacyl-sn-glycerol (dioctadec-11-enoyl, n-C18:1) + ATP -> ADP + H+ + 1,2-dioctadec-11-enoyl-sn-glycerol 3-phosphate in the cytosol. Diacylglycerol kinase (n-C18:1), encoded by WP_026633500.1.
- Glycerophosphoglycerol + H2O -> Glycerol + Glycerol 3-phosphate + H+ in the cytosol. Glycerophosphodiester phosphodiesterase (Glycerophosphoglycerol) (EC 3.1.4.46), encoded by WP_026636646.1 or WP_051548425.1 or WP_051548874.1.
- 2-Acyl-sn-glycero-3-phosphoethanolamine (n-C16:0) + H2O -> Sn-Glycero-3-phosphoethanolamine + H+ + Hexadecanoate (n-C16:0) in the cytosol. Lysophospholipase L2 (2-acylglycerophosphoethanolamine, n-C16:0) (EC 3.1.1.5), encoded by WP_051548722.1.
- Sn-Glycero-3-phosphoethanolamine + H2O -> Ethanolamine + Glycerol 3-phosphate + H+ in the cytosol. Glycerophosphodiester phosphodiesterase (Glycerophosphoethanolamine) (EC 3.1.4.46), encoded by WP_026633395.1 or WP_026636646.1 or WP_051548425.1 or WP_051548874.1.
- 2-Acyl-sn-glycero-3-phosphoethanolamine (n-C16:0) + ATP + Hexadecanoate (n-C16:0) -> AMP + Phosphatidylethanolamine (dihexadecanoyl, n-C16:0) + Diphosphate in the cytosol. 2-acyl-glycerophospho-ethanolamine acyltransferase (n-C16:0) (EC 2.3.1.40), encoded by WP_026635329.1.
- 2-Acyl-sn-glycero-3-phosphoglycerol (n-C16:0) + ATP + Hexadecanoate (n-C16:0) -> AMP + Phosphatidylglycerol (dihexadecanoyl, n-C16:0) + Diphosphate in the cytosol. 2-acyl-glycerophospho-glycerol acyltransferase (n-C16:0), encoded by WP_026635329.1.
- 2-Acyl-sn-glycero-3-phosphoethanolamine (n-C18:0) + H2O -> Sn-Glycero-3-phosphoethanolamine + H+ + Octadecanoate (n-C18:0) in the cytosol. Lysophospholipase L2 (2-acylglycerophosphoethanolamine, n-C18:0) (EC 3.1.1.5), encoded by WP_051548722.1.
- 2-Acyl-sn-glycero-3-phosphoethanolamine (n-C18:0) + ATP + Octadecanoate (n-C18:0) -> AMP + Phosphatidylethanolamine (dioctadecanoyl, n-C18:0) + Diphosphate in the cytosol. 2-acyl-glycerophospho-ethanolamine acyltransferase (n-C18:0) (EC 2.3.1.40), encoded by WP_026635329.1.
- 2-Acyl-sn-glycero-3-phosphoglycerol (n-C18:0) + ATP + Octadecanoate (n-C18:0) -> AMP + Phosphatidylglycerol (dioctadecanoyl, n-C18:0) + Diphosphate in the cytosol. 2-acyl-glycerophospho-glycerol acyltransferase (n-C18:0), encoded by WP_026635329.1.
- H2O + Phosphatidylglycerophosphate (didodecanoyl, n-C12:0) -> Phosphatidylglycerol (didodecanoyl, n-C12:0) + Phosphate in the periplasm. Phosphatidylglycerol phosphate phosphatase (periplasm, n-C14:0) (EC 3.1.3.27), encoded by WP_026633158.1 or WP_026633594.1.
- H2O + Phosphatidylglycerol (didodecanoyl, n-C12:0) -> 2-Acyl-sn-glycero-3-phosphoglycerol (n-C12:0) + Dodecanoate (n-C12:0) + H+ in the periplasm. Phospholipase A1 (phosphatidylglycerol, n-C12:0) (periplasm), encoded by WP_051549080.1.
- H2O + Phosphatidylglycerol (didodecanoyl, n-C12:0) -> 1-Acyl-sn-glycero-3-phosphoglycerol (n-C12:0) + Dodecanoate (n-C12:0) + H+ in the periplasm. Phospholipase A2 (phosphatidylglycerol, n-C12:0) (periplasm), encoded by WP_051549080.1.
- 1-Acyl-sn-glycero-3-phosphoglycerol (n-C12:0) + H2O -> Dodecanoate (n-C12:0) + Glycerophosphoglycerol + H+ in the periplasm. Lysophospholipase L1 (2-acylglycerophosphoglycerol, n-C12:0) (periplasm), encoded by WP_026633510.1.
- Glycerophosphoglycerol + H2O -> Glycerol + Glycerol 3-phosphate + H+ in the periplasm. Glycerophosphodiester phosphodiesterase (Glycerophosphoglycerol) (EC 3.1.4.46), no gene assigned.
- H2O + Phosphatidylglycerophosphate (ditetradecanoyl, n-C14:0) -> Phosphatidylglycerol (ditetradecanoyl, n-C14:0) + Phosphate in the periplasm. Phosphatidylglycerol phosphate phosphatase (periplasm, n-C14:0), encoded by WP_026633158.1 or WP_026633594.1.
- H2O + Phosphatidylglycerol (ditetradecanoyl, n-C14:0) -> 2-Acyl-sn-glycero-3-phosphoglycerol (n-C14:0) + H+ + Tetradecanoate (n-C14:0) in the periplasm. Phospholipase A1 (phosphatidylglycerol, n-C14:0) (periplasm), encoded by WP_051549080.1.
- H2O + Phosphatidylglycerol (ditetradecanoyl, n-C14:0) -> 1-Acyl-sn-glycero-3-phosphoglycerol (n-C14:0) + H+ + Tetradecanoate (n-C14:0) in the periplasm. Phospholipase A2 (phosphatidylglycerol, n-C14:0) (periplasm), encoded by WP_051549080.1.
- 1-Acyl-sn-glycero-3-phosphoglycerol (n-C14:0) + H2O -> Glycerophosphoglycerol + H+ + Tetradecanoate (n-C14:0) in the periplasm. Lysophospholipase L1 (2-acylglycerophosphoglycerol, n-C14:0) (periplasm), encoded by WP_026633510.1.
- H2O + Phosphatidylglycerophosphate (ditetradec-7-enoyl, n-C14:1) -> Phosphatidylglycerol (ditetradec-7-enoyl, n-C14:1) + Phosphate in the periplasm. Phosphatidylglycerol phosphate phosphatase (periplasm, n-C14:1), encoded by WP_026633158.1 or WP_026633594.1.
- H2O + Phosphatidylglycerol (ditetradec-7-enoyl, n-C14:1) -> 2-Acyl-sn-glycero-3-phosphoglycerol (n-C14:1) + H+ + Tetradecenoate (n-C14:1) in the periplasm. Phospholipase A1 (phosphatidylglycerol, n-C14:1) (periplasm), encoded by WP_051549080.1.
- H2O + Phosphatidylglycerol (ditetradec-7-enoyl, n-C14:1) -> 1-Acyl-sn-glycero-3-phosphoglycerol (n-C14:1) + H+ + Tetradecenoate (n-C14:1) in the periplasm. Phospholipase A2 (phosphatidylglycerol, n-C14:1) (periplasm), encoded by WP_051549080.1.
- 1-Acyl-sn-glycero-3-phosphoglycerol (n-C14:1) + H2O -> Glycerophosphoglycerol + H+ + Tetradecenoate (n-C14:1) in the periplasm. Lysophospholipase L1 (2-acylglycerophosphoglycerol, n-C14:1) (periplasm), encoded by WP_026633510.1.
- H2O + Phosphatidylglycerophosphate (dihexadecanoyl, n-C16:0) -> Phosphatidylglycerol (dihexadecanoyl, n-C16:0) + Phosphate in the periplasm. Phosphatidylglycerol phosphate phosphatase (periplasm, n-C16:0) (EC 3.1.3.27), encoded by WP_026633158.1 or WP_026633594.1.
- H2O + Phosphatidylglycerol (dihexadecanoyl, n-C16:0) -> 2-Acyl-sn-glycero-3-phosphoglycerol (n-C16:0) + H+ + Hexadecanoate (n-C16:0) in the periplasm. Phospholipase A1 (phosphatidylglycerol, n-C16:0) (periplasm), encoded by WP_051549080.1.
- H2O + Phosphatidylglycerol (dihexadecanoyl, n-C16:0) -> 1-Acyl-sn-glycero-3-phosphoglycerol (n-C16:0) + H+ + Hexadecanoate (n-C16:0) in the periplasm. Phospholipase A2 (phosphatidylglycerol, n-C16:0) (periplasm), encoded by WP_051549080.1.
- 1-Acyl-sn-glycero-3-phosphoglycerol (n-C16:0) + H2O -> Glycerophosphoglycerol + H+ + Hexadecanoate (n-C16:0) in the periplasm. Lysophospholipase L1 (2-acylglycerophosphoglycerol, n-C16:0) (periplasm), encoded by WP_026633510.1.
- H2O + Phosphatidylglycerophosphate (dihexadec-9-enoyl, n-C16:1) -> Phosphatidylglycerol (dihexadec-9-enoyl, n-C16:1) + Phosphate in the periplasm. Phosphatidylglycerol phosphate phosphatase (periplasm, n-C16:1) (EC 3.1.3.27), encoded by WP_026633158.1 or WP_026633594.1.
- H2O + Phosphatidylglycerol (dihexadec-9-enoyl, n-C16:1) -> 2-Acyl-sn-glycero-3-phosphoglycerol (n-C16:1) + H+ + Hexadecenoate (n-C16:1) in the periplasm. Phospholipase A1 (phosphatidylglycerol, n-C16:1) (periplasm), encoded by WP_051549080.1.
- H2O + Phosphatidylglycerol (dihexadec-9-enoyl, n-C16:1) -> 1-Acyl-sn-glycero-3-phosphoglycerol (n-C16:1) + H+ + Hexadecenoate (n-C16:1) in the periplasm. Phospholipase A2 (phosphatidylglycerol, n-C16:1) (periplasm), encoded by WP_051549080.1.
- 1-Acyl-sn-glycero-3-phosphoglycerol (n-C16:1) + H2O -> Glycerophosphoglycerol + H+ + Hexadecenoate (n-C16:1) in the periplasm. Lysophospholipase L1 (2-acylglycerophosphoglycerol, n-C16:1) (periplasm), encoded by WP_026633510.1.
- H2O + Phosphatidylglycerophosphate (dioctadecanoyl, n-C18:0) -> Phosphatidylglycerol (dioctadecanoyl, n-C18:0) + Phosphate in the periplasm. Phosphatidylglycerol phosphate phosphatase (periplasm, n-C18:0) (EC 3.1.3.27), encoded by WP_026633158.1 or WP_026633594.1.
- H2O + Phosphatidylglycerol (dioctadecanoyl, n-C18:0) -> 2-Acyl-sn-glycero-3-phosphoglycerol (n-C18:0) + H+ + Octadecanoate (n-C18:0) in the periplasm. Phospholipase A1 (phosphatidylglycerol, n-C18:0) (periplasm), encoded by WP_051549080.1.
- H2O + Phosphatidylglycerol (dioctadecanoyl, n-C18:0) -> 1-Acyl-sn-glycero-3-phosphoglycerol (n-C18:0) + H+ + Octadecanoate (n-C18:0) in the periplasm. Phospholipase A2 (phosphatidylglycerol, n-C18:0) (periplasm), encoded by WP_051549080.1.
- 1-Acyl-sn-glycero-3-phosphoglycerol (n-C18:0) + H2O -> Glycerophosphoglycerol + H+ + Octadecanoate (n-C18:0) in the periplasm. Lysophospholipase L1 (2-acylglycerophosphoglycerol, n-C18:0) (periplasm), encoded by WP_026633510.1.
- H2O + Phosphatidylglycerophosphate (dioctadec-11-enoyl, n-C18:1) -> Phosphatidylglycerol (dioctadec-11-enoyl, n-C18:1) + Phosphate in the periplasm. Phosphatidylglycerol phosphate phosphatase (periplasm, n-C18:1) (EC 3.1.3.27), encoded by WP_026633158.1 or WP_026633594.1.
- H2O + Phosphatidylglycerol (dioctadec-11-enoyl, n-C18:1) -> 2-Acyl-sn-glycero-3-phosphoglycerol (n-C18:1) + H+ + Octadecenoate (n-C18:1) in the periplasm. Phospholipase A1 (phosphatidylglycerol, n-C18:1) (periplasm), encoded by WP_051549080.1.
- H2O + Phosphatidylglycerol (dioctadec-11-enoyl, n-C18:1) -> 1-Acyl-sn-glycero-3-phosphoglycerol (n-C18:1) + H+ + Octadecenoate (n-C18:1) in the periplasm. Phospholipase A2 (phosphatidylglycerol, n-C18:1) (periplasm), encoded by WP_051549080.1.
- 1-Acyl-sn-glycero-3-phosphoglycerol (n-C18:1) + H2O -> Glycerophosphoglycerol + H+ + Octadecenoate (n-C18:1) in the periplasm. Lysophospholipase L1 (2-acylglycerophosphoglycerol, n-C18:1) (periplasm), encoded by WP_026633510.1.
- H2O + Phosphatidylethanolamine (didodecanoyl, n-C12:0) -> 2-Acyl-sn-glycero-3-phosphoethanolamine (n-C12:0) + Dodecanoate (n-C12:0) + H+ in the periplasm. Phospholipase A1 (phosphatidylethanolamine, n-C12:0) (periplasm), encoded by WP_051549080.1.
- H2O + Phosphatidylethanolamine (ditetradecanoyl, n-C14:0) -> 2-Acyl-sn-glycero-3-phosphoethanolamine (n-C14:0) + H+ + Tetradecanoate (n-C14:0) in the periplasm. Phospholipase A1 (phosphatidylethanolamine, n-C14:0) (periplasm), encoded by WP_051549080.1.
- H2O + Phosphatidylethanolamine (ditetradec-7-enoyl, n-C14:1) -> 2-Acyl-sn-glycero-3-phosphoethanolamine (n-C14:1) + H+ + Tetradecenoate (n-C14:1) in the periplasm. Phospholipase A1 (phosphatidylethanolamine, n-C14:1) (periplasm), encoded by WP_051549080.1.
- H2O + Phosphatidylethanolamine (dihexadecanoyl, n-C16:0) -> 2-Acyl-sn-glycero-3-phosphoethanolamine (n-C16:0) + H+ + Hexadecanoate (n-C16:0) in the periplasm. Phospholipase A1 (phosphatidylethanolamine, n-C16:0) (periplasm) (EC 3.1.1.32), encoded by WP_051549080.1.
- H2O + Phosphatidylethanolamine (dihexadec-9enoyl, n-C16:1) -> 2-Acyl-sn-glycero-3-phosphoethanolamine (n-C16:1) + H+ + Hexadecenoate (n-C16:1) in the periplasm. Phospholipase A1 (phosphatidylethanolamine, n-C16:1) (periplasm), encoded by WP_051549080.1.
- H2O + Phosphatidylethanolamine (dioctadecanoyl, n-C18:0) -> 2-Acyl-sn-glycero-3-phosphoethanolamine (n-C18:0) + H+ + Octadecanoate (n-C18:0) in the periplasm. Phospholipase A1 (phosphatidylethanolamine, n-C18:0) (periplasm) (EC 3.1.1.32), encoded by WP_051549080.1.
- H2O + Phosphatidylethanolamine (dioctadec-11-enoyl, n-C18:1) -> 2-Acyl-sn-glycero-3-phosphoethanolamine (n-C18:1) + H+ + Octadecenoate (n-C18:1) in the periplasm. Phospholipase A1 (phosphatidylethanolamine, n-C18:1) (periplasm), encoded by WP_051549080.1.
- H2O + 1,2-didodecanoyl-sn-glycerol 3-phosphate -> 1-dodecanoyl-sn-glycerol 3-phosphate + Dodecanoate (n-C12:0) + H+ in the periplasm. Phospholipase A2 (phosphatidate, n-C12:0) (periplasm) (EC 3.1.1.4), encoded by WP_051549080.1.
- 1-dodecanoyl-sn-glycerol 3-phosphate + H2O -> Dodecanoate (n-C12:0) + Glycerol 3-phosphate + H+ in the periplasm. Lysophospholipase L1 (2-acylglycerophosphotidate, n-C12:0) (periplasm) (EC 3.1.1.5), encoded by WP_026633510.1.
- H2O + 1,2-ditetradecanoyl-sn-glycerol 3-phosphate -> 1-tetradecanoyl-sn-glycerol 3-phosphate + H+ + Tetradecanoate (n-C14:0) in the periplasm. Phospholipase A2 (phosphatidate, n-C14:0) (periplasm) (EC 3.1.1.4), encoded by WP_051549080.1.
- 1-tetradecanoyl-sn-glycerol 3-phosphate + H2O -> Glycerol 3-phosphate + H+ + Tetradecanoate (n-C14:0) in the periplasm. Lysophospholipase L1 (2-acylglycerophosphotidate, n-C14:0) (periplasm) (EC 3.1.1.5), encoded by WP_026633510.1.
- H2O + 1,2-ditetradec-7-enoyl-sn-glycerol 3-phosphate -> 1-tetradec-7-enoyl-sn-glycerol 3-phosphate + H+ + Tetradecenoate (n-C14:1) in the periplasm. Phospholipase A2 (phosphatidate, n-C14:1) (periplasm) (EC 3.1.1.4), encoded by WP_051549080.1.
- 1-tetradec-7-enoyl-sn-glycerol 3-phosphate + H2O -> Glycerol 3-phosphate + H+ + Tetradecenoate (n-C14:1) in the periplasm. Lysophospholipase L1 (2-acylglycerophosphotidate, n-C14:1) (periplasm) (EC 3.1.1.5), encoded by WP_026633510.1.
- H2O + 1,2-dihexadecanoyl-sn-glycerol 3-phosphate -> 1-hexadecanoyl-sn-glycerol 3-phosphate + H+ + Hexadecanoate (n-C16:0) in the periplasm. Phospholipase A2 (phosphatidate, n-C16:0) (periplasm) (EC 3.1.1.4), encoded by WP_051549080.1.
- 1-hexadecanoyl-sn-glycerol 3-phosphate + H2O -> Glycerol 3-phosphate + H+ + Hexadecanoate (n-C16:0) in the periplasm. Lysophospholipase L1 (2-acylglycerophosphotidate, n-C16:0) (periplasm) (EC 3.1.1.5), encoded by WP_026633510.1.
- H2O + 1,2-dihexadec-9-enoyl-sn-glycerol 3-phosphate -> 1-hexadec-9-enoyl-sn-glycerol 3-phosphate + H+ + Hexadecenoate (n-C16:1) in the periplasm. Phospholipase A2 (phosphatidate, n-C16:1) (periplasm), encoded by WP_051549080.1.
- 1-hexadec-9-enoyl-sn-glycerol 3-phosphate + H2O -> Glycerol 3-phosphate + H+ + Hexadecenoate (n-C16:1) in the periplasm. Lysophospholipase L1 (2-acylglycerophosphotidate, n-C16:1) (periplasm), encoded by WP_026633510.1.
- H2O + 1,2-dioctadecanoyl-sn-glycerol 3-phosphate -> 1-octadecanoyl-sn-glycerol 3-phosphate + H+ + Octadecanoate (n-C18:0) in the periplasm. Phospholipase A2 (phosphatidate, n-C18:0) (periplasm) (EC 3.1.1.4), encoded by WP_051549080.1.
- 1-octadecanoyl-sn-glycerol 3-phosphate + H2O -> Glycerol 3-phosphate + H+ + Octadecanoate (n-C18:0) in the periplasm. Lysophospholipase L1 (2-acylglycerophosphotidate, n-C18:0) (periplasm) (EC 3.1.1.5), encoded by WP_026633510.1.
- H2O + 1,2-dioctadec-11-enoyl-sn-glycerol 3-phosphate -> 1-octadec-11-enoyl-sn-glycerol 3-phosphate + H+ + Octadecenoate (n-C18:1) in the periplasm. Phospholipase A2 (phosphatidate, n-C18:1) (periplasm), encoded by WP_051549080.1.
- 1-octadec-11-enoyl-sn-glycerol 3-phosphate + H2O -> Glycerol 3-phosphate + H+ + Octadecenoate (n-C18:1) in the periplasm. Lysophospholipase L1 (2-acylglycerophosphotidate, n-C18:1) (periplasm), encoded by WP_026633510.1.
- H2O + Phosphatidylethanolamine (didodecanoyl, n-C12:0) -> 1-Acyl-sn-glycero-3-phosphoethanolamine (n-C12:0) + Dodecanoate (n-C12:0) + H+ in the periplasm. Phospholipase A2 (phosphatidylethanolamine, n-C12:0) (periplasm), encoded by WP_051549080.1.
- 1-Acyl-sn-glycero-3-phosphoethanolamine (n-C12:0) + H2O -> Dodecanoate (n-C12:0) + Sn-Glycero-3-phosphoethanolamine + H+ in the periplasm. Lysophospholipase L1 (2-acylglycerophosphoethanolamine, n-C12:0) (periplasm), encoded by WP_026633510.1.
- H2O + Phosphatidylethanolamine (ditetradecanoyl, n-C14:0) -> 1-Acyl-sn-glycero-3-phosphoethanolamine (n-C14:0) + H+ + Tetradecanoate (n-C14:0) in the periplasm. Phospholipase A2 (phosphatidylethanolamine, n-C14:0) (periplasm), encoded by WP_051549080.1.
- 1-Acyl-sn-glycero-3-phosphoethanolamine (n-C14:0) + H2O -> Sn-Glycero-3-phosphoethanolamine + H+ + Tetradecanoate (n-C14:0) in the periplasm. Lysophospholipase L1 (2-acylglycerophosphoethanolamine, n-C14:0) (periplasm), encoded by WP_026633510.1.
- H2O + Phosphatidylethanolamine (ditetradec-7-enoyl, n-C14:1) -> 1-Acyl-sn-glycero-3-phosphoethanolamine (n-C14:1) + H+ + Tetradecenoate (n-C14:1) in the periplasm. Phospholipase A2 (phosphatidylethanolamine, n-C14:1) (periplasm), encoded by WP_051549080.1.
- 1-Acyl-sn-glycero-3-phosphoethanolamine (n-C14:1) + H2O -> Sn-Glycero-3-phosphoethanolamine + H+ + Tetradecenoate (n-C14:1) in the periplasm. Lysophospholipase L1 (2-acylglycerophosphoethanolamine, n-C14:1) (periplasm), encoded by WP_026633510.1.
- H2O + Phosphatidylethanolamine (dihexadecanoyl, n-C16:0) -> 1-Acyl-sn-glycero-3-phosphoethanolamine (n-C16:0) + H+ + Hexadecanoate (n-C16:0) in the periplasm. Phospholipase A2 (phosphatidylethanolamine, n-C16:0) (periplasm), encoded by WP_051549080.1.
- 1-Acyl-sn-glycero-3-phosphoethanolamine (n-C16:0) + H2O -> Sn-Glycero-3-phosphoethanolamine + H+ + Hexadecanoate (n-C16:0) in the periplasm. Lysophospholipase L1 (2-acylglycerophosphoethanolamine, n-C16:0) (periplasm), encoded by WP_026633510.1.
- H2O + Phosphatidylethanolamine (dihexadec-9enoyl, n-C16:1) -> 1-Acyl-sn-glycero-3-phosphoethanolamine (n-C16:1) + H+ + Hexadecenoate (n-C16:1) in the periplasm. Phospholipase A2 (phosphatidylethanolamine, n-C16:1) (periplasm), encoded by WP_051549080.1.
- 1-Acyl-sn-glycero-3-phosphoethanolamine (n-C16:1) + H2O -> Sn-Glycero-3-phosphoethanolamine + H+ + Hexadecenoate (n-C16:1) in the periplasm. Lysophospholipase L1 (2-acylglycerophosphoethanolamine, n-C16:1) (periplasm), encoded by WP_026633510.1.
- H2O + Phosphatidylethanolamine (dioctadecanoyl, n-C18:0) -> 1-Acyl-sn-glycero-3-phosphoethanolamine (n-C18:0) + H+ + Octadecanoate (n-C18:0) in the periplasm. Phospholipase A2 (phosphatidylethanolamine, n-C18:0) (periplasm), encoded by WP_051549080.1.
- 1-Acyl-sn-glycero-3-phosphoethanolamine (n-C18:0) + H2O -> Sn-Glycero-3-phosphoethanolamine + H+ + Octadecanoate (n-C18:0) in the periplasm. Lysophospholipase L1 (2-acylglycerophosphoethanolamine, n-C18:0) (periplasm), encoded by WP_026633510.1.
- H2O + Phosphatidylethanolamine (dioctadec-11-enoyl, n-C18:1) -> 1-Acyl-sn-glycero-3-phosphoethanolamine (n-C18:1) + H+ + Octadecenoate (n-C18:1) in the periplasm. Phospholipase A2 (phosphatidylethanolamine, n-C18:1) (periplasm), encoded by WP_051549080.1.
- 1-Acyl-sn-glycero-3-phosphoethanolamine (n-C18:1) + H2O -> Sn-Glycero-3-phosphoethanolamine + H+ + Octadecenoate (n-C18:1) in the periplasm. Lysophospholipase L1 (2-acylglycerophosphoethanolamine, n-C18:1) (periplasm), encoded by WP_026633510.1.

Genes: WP_026635329.1, WP_026634649.1, WP_026633500.1, WP_026633351.1, WP_026635886.1, WP_081805145.1, WP_026635438.1, WP_026633395.1, WP_026636646.1, WP_051548425.1, WP_051548874.1, WP_026633510.1, WP_051548722.1, WP_026633158.1, WP_035322378.1, WP_026633594.1, WP_026636505.1, WP_026636804.1, WP_051549080.1, WP_026633139.1, WP_026633570.1